One subsystem of AGORA2 Lactobacillus kunkeei EFB6, a genome-scale metabolic model of Lactobacillus kunkeei EFB6, version 2.01: 106 reactions and 56 genes.
Reactions are grouped by the subsystem they have in other AGORA2 strains.

1. 1,2 diacylglycerol transport (extracellular to cytoplasm, n-C18:0)
   1,2-Diacyl-sn-glycerol (dioctadecanoyl, n-C18:0) [extracellular] -> 1,2-Diacyl-sn-glycerol (dioctadecanoyl, n-C18:0) [cytoplasm]

2. meso-2,6-Diaminoheptanedioate transport via proton symport, reversible
   meso-2,6-Diaminoheptanedioate [extracellular] + H+ [extracellular] <-> meso-2,6-Diaminoheptanedioate [cytoplasm] + H+ [cytoplasm]

3. 4-Hydroxybenzoate transport via proton symport
   4-hydroxybenzoate [extracellular] + H+ [extracellular] <-> 4-hydroxybenzoate [cytoplasm] + H+ [cytoplasm]
   MetaNetX MNXR5264

4. Acetaldehyde Reversible Transport
   Acetaldehyde [extracellular] <-> Acetaldehyde [cytoplasm]
   MetaNetX MNXR95212

5. acetate transporter
   Acetate [extracellular] <-> Acetate [cytoplasm]

6. Adenosylcobalamin transport via ABC system
   Adenosylcobalamin [extracellular] + ATP [cytoplasm] + H2O [cytoplasm] -> Adenosylcobalamin [cytoplasm] + ADP [cytoplasm] + H+ [cytoplasm] + phosphate [cytoplasm]
   Genes: unknown gene and LAKU_RS02150 and unknown gene
   MetaNetX MNXR79875

7. L-alanyl-L-aspartate transport via ABC system
   L-alanyl-L-aspartate [extracellular] + ATP [cytoplasm] + H2O [cytoplasm] -> ADP [cytoplasm] + L-alanyl-L-aspartate [cytoplasm] + H+ [cytoplasm] + phosphate [cytoplasm]
   Genes: LAKU_RS06040 or LAKU_RS02450 or LAKU_RS06030 or LAKU_RS02440 or LAKU_RS02455 or LAKU_RS06035 or LAKU_RS06020 or LAKU_RS03890 or LAKU_RS03895 or LAKU_RS02435 or LAKU_RS01005 or LAKU_RS03700
   MetaNetX MNXR66728

8. L-alanyl-L-glutamine transport via ABC system
   L-alanyl-L-glutamine [extracellular] + ATP [cytoplasm] + H2O [cytoplasm] -> ADP [cytoplasm] + L-alanyl-L-glutamine [cytoplasm] + H+ [cytoplasm] + phosphate [cytoplasm]
   Genes: LAKU_RS06040 or LAKU_RS02450 or LAKU_RS06030 or LAKU_RS02440 or LAKU_RS02455 or LAKU_RS06035 or LAKU_RS06020 or LAKU_RS03890 or LAKU_RS03895 or LAKU_RS02435 or LAKU_RS03700 or LAKU_RS01005
   MetaNetX MNXR66733

9. L-alanyl-L-glutamate transport via ABC system
   L-alanyl-L-glutamate [extracellular] + ATP [cytoplasm] + H2O [cytoplasm] -> ADP [cytoplasm] + L-alanyl-L-glutamate [cytoplasm] + H+ [cytoplasm] + phosphate [cytoplasm]
   Genes: LAKU_RS02450 or LAKU_RS06040 or LAKU_RS02440 or LAKU_RS06030 or LAKU_RS02455 or LAKU_RS06035 or LAKU_RS03890 or LAKU_RS06020 or LAKU_RS02435 or LAKU_RS03895 or LAKU_RS03700 or LAKU_RS01005
   MetaNetX MNXR27782

10. L-alanylglycine transport via ABC system
   L-alanylglycine [extracellular] + ATP [cytoplasm] + H2O [cytoplasm] -> ADP [cytoplasm] + L-alanylglycine [cytoplasm] + H+ [cytoplasm] + phosphate [cytoplasm]
   Genes: LAKU_RS06040 or LAKU_RS02450 or LAKU_RS06030 or LAKU_RS02440 or LAKU_RS02455 or LAKU_RS06035 or LAKU_RS06020 or LAKU_RS03890 or LAKU_RS02435 or LAKU_RS03895 or LAKU_RS01005 or LAKU_RS03700
   MetaNetX MNXR66734

11. L-alanyl-L-histidine transport via ABC system
   L-alanyl-L-histidine [extracellular] + ATP [cytoplasm] + H2O [cytoplasm] -> ADP [cytoplasm] + L-alanyl-L-histidine [cytoplasm] + H+ [cytoplasm] + phosphate [cytoplasm]
   Genes: LAKU_RS02450 or LAKU_RS06040 or LAKU_RS06030 or LAKU_RS02440 or LAKU_RS06035 or LAKU_RS02455 or LAKU_RS06020 or LAKU_RS03890 or LAKU_RS02435 or LAKU_RS03895 or LAKU_RS03700 or LAKU_RS01005
   MetaNetX MNXR66735

12. L-alanyl-L-leucine transport via ABC system
   L-alanyl-L-leucine [extracellular] + ATP [cytoplasm] + H2O [cytoplasm] -> ADP [cytoplasm] + L-alanyl-L-leucine [cytoplasm] + H+ [cytoplasm] + phosphate [cytoplasm]
   Genes: LAKU_RS06040 or LAKU_RS02450 or LAKU_RS06030 or LAKU_RS02440 or LAKU_RS02455 or LAKU_RS06035 or LAKU_RS03890 or LAKU_RS06020 or LAKU_RS01005 or LAKU_RS03700 or LAKU_RS03895 or LAKU_RS02435
   MetaNetX MNXR66736

13. L-alanyl-L-threonine transport via ABC system
   L-alanyl-L-threonine [extracellular] + ATP [cytoplasm] + H2O [cytoplasm] -> ADP [cytoplasm] + L-alanyl-L-threonine [cytoplasm] + H+ [cytoplasm] + phosphate [cytoplasm]
   Genes: LAKU_RS02450 or LAKU_RS06040 or LAKU_RS06030 or LAKU_RS02440 or LAKU_RS06035 or LAKU_RS02455 or LAKU_RS02435 or LAKU_RS03895 or LAKU_RS03700 or LAKU_RS01005 or LAKU_RS03890 or LAKU_RS06020
   MetaNetX MNXR79909

14. L arginine transport in via proton symport
   L-arginine [extracellular] + H+ [extracellular] -> L-arginine [cytoplasm] + H+ [cytoplasm]
   MetaNetX MNXR786

15. Y+Lat2 Utilized Transport
   L-arginine [extracellular] + Ornithine [cytoplasm] <-> L-arginine [cytoplasm] + Ornithine [extracellular]
   Genes: LAKU_RS03480
   MetaNetX MNXR30738

16. arsenobetaine transport in via ABC system
   Arsenobetaine [extracellular] + ATP [cytoplasm] + H2O [cytoplasm] -> ADP [cytoplasm] + Arsenobetaine [cytoplasm] + H+ [cytoplasm] + phosphate [cytoplasm]
   Genes: LAKU_RS05965 and LAKU_RS05970 and unknown gene
   MetaNetX MNXR79898

17. Biotin transport via ABC system
   ATP [cytoplasm] + Biotin [extracellular] + H2O [cytoplasm] -> ADP [cytoplasm] + Biotin [cytoplasm] + H+ [cytoplasm] + phosphate [cytoplasm]
   Genes: LAKU_RS02065
   MetaNetX MNXR27598

18. Calcium transport via proton antiport, irreversible
   calcium(2+) [extracellular] + H+ [cytoplasm] -> calcium(2+) [cytoplasm] + H+ [extracellular]
   MetaNetX MNXR1036

19. Cob(1)alamin transport via ABC system, EC 3.6.3.33
   ATP [cytoplasm] + Cob(I)alamin [extracellular] + H2O [cytoplasm] -> ADP [cytoplasm] + Cob(I)alamin [cytoplasm] + H+ [cytoplasm] + phosphate [cytoplasm]
   Genes: unknown gene and LAKU_RS02150 and unknown genes
   MetaNetX MNXR81871

20. Cob(II)alamin transport via ABC system
   ATP [cytoplasm] + Cob(II)alamin [extracellular] + H2O [cytoplasm] -> ADP [cytoplasm] + Cob(II)alamin [cytoplasm] + H+ [cytoplasm] + phosphate [cytoplasm]
   Genes: unknown gene and LAKU_RS02150 and unknown gene
   MetaNetX MNXR79901

21. cadmium transport out via ABC system, EC 3.6.3.3, 3.6.3.46
   ATP [cytoplasm] + Cadmium [cytoplasm] + H2O [cytoplasm] -> ADP [cytoplasm] + Cadmium [extracellular] + H+ [cytoplasm] + phosphate [cytoplasm]
   Genes: LAKU_RS03675
   MetaNetX MNXR19981

22. cadmium transport out via antiport, reversible
   Cadmium [cytoplasm] + H+ [extracellular] + potassium [extracellular] <-> Cadmium [extracellular] + H+ [cytoplasm] + potassium [cytoplasm]
   Genes: LAKU_RS06400
   MetaNetX MNXR79902

23. potassium transport via uniport reversible (facilitated diffusion)
   potassium [extracellular] <-> potassium [cytoplasm]
   MetaNetX MNXR3189

24. Zinc transport out via antiport
   H+ [extracellular] + potassium [extracellular] + Zinc [cytoplasm] <-> H+ [cytoplasm] + potassium [cytoplasm] + Zinc [extracellular]
   Genes: LAKU_RS06400
   MetaNetX MNXR27629

25. zinc transport via ABC system, EC 3.6.3.5
   ATP [cytoplasm] + H2O [cytoplasm] + Zinc [extracellular] -> ADP [cytoplasm] + H+ [cytoplasm] + phosphate [cytoplasm] + Zinc [cytoplasm]
   Genes: unknown gene and LAKU_RS02155 and LAKU_RS05440
   MetaNetX MNXR5385

26. L-cysteinylglycine transport via ABC system
   ATP [cytoplasm] + L-cysteinylglycine [extracellular] + H2O [cytoplasm] -> ADP [cytoplasm] + L-cysteinylglycine [cytoplasm] + H+ [cytoplasm] + phosphate [cytoplasm]
   Genes: LAKU_RS02450 or LAKU_RS06040 or LAKU_RS02440 or LAKU_RS06030 or LAKU_RS06035 or LAKU_RS02455 or LAKU_RS06020 or LAKU_RS03890 or LAKU_RS03895 or LAKU_RS02435 or LAKU_RS03700 or LAKU_RS01005
   MetaNetX MNXR1130

27. choline transport via proton symport, reversible
   Choline [extracellular] + H+ [extracellular] <-> Choline [cytoplasm] + H+ [cytoplasm]
   Genes: LAKU_RS02405
   MetaNetX MNXR1146

28. CO2 Transporter via Diffusion
   CO2 [extracellular] <-> CO2 [cytoplasm]
   MetaNetX MNXR96810

29. cobalt transport in/out via permease (no H+)
   Co2+ [cytoplasm] <-> Co2+ [extracellular]
   MetaNetX MNXR82021

30. Crotono-betaine ABC transport
   ATP [cytoplasm] + crotonobetaine [extracellular] + H2O [cytoplasm] -> ADP [cytoplasm] + crotonobetaine [cytoplasm] + H+ [cytoplasm] + phosphate [cytoplasm]
   Genes: unknown gene and LAKU_RS05970 and LAKU_RS05965
   MetaNetX MNXR1315

31. diacetyl transport out via proton antiport
   Diacetyl [cytoplasm] + H+ [extracellular] -> Diacetyl [extracellular] + H+ [cytoplasm]

32. D-Alanine Transport via Proton Symport
   D-alanine [extracellular] + H+ [extracellular] <-> D-alanine [cytoplasm] + H+ [cytoplasm]
   Genes: LAKU_RS02250 or LAKU_RS07125 or LAKU_RS02255 or (unknown gene and (LAKU_RS02255 or LAKU_RS07125 or LAKU_RS02250))
   MetaNetX MNXR97135

33. d_Serine transport via proton symport
   H+ [extracellular] + D-serine [extracellular] <-> H+ [cytoplasm] + D-serine [cytoplasm]
   Genes: LAKU_RS02250 or LAKU_RS02255 or LAKU_RS07125
   MetaNetX MNXR1803

34. D-Lactate Transport via Proton Symport
   H+ [extracellular] + D-lactate [extracellular] <-> H+ [cytoplasm] + D-lactate [cytoplasm]
   MetaNetX MNXR97838

35. ethanol reversible transport via proton symport
   Ethanol [extracellular] + H+ [extracellular] <-> Ethanol [cytoplasm] + H+ [cytoplasm]

36. iron (II) transport via ABC system
   ATP [cytoplasm] + Fe2+ [extracellular] + H2O [cytoplasm] -> ADP [cytoplasm] + Fe2+ [cytoplasm] + H+ [cytoplasm] + phosphate [cytoplasm]
   MetaNetX MNXR2211

37. iron (III) transport via ABC system, EC 3.6.3.30
   ATP [cytoplasm] + Fe3+ [extracellular] + H2O [cytoplasm] -> ADP [cytoplasm] + Fe3+ [cytoplasm] + H+ [cytoplasm] + phosphate [cytoplasm]
   MetaNetX MNXR2227

38. Folate Transport via Proton Symport
   Folate [extracellular] + H+ [extracellular] <-> Folate [cytoplasm] + H+ [cytoplasm]
   MetaNetX MNXR99612

39. D-fructose transport in via proton symport reversible
   D-Fructose [extracellular] + H+ [extracellular] <-> D-Fructose [cytoplasm] + H+ [cytoplasm]

40. gbbtn[c] ABC transport
   ATP [cytoplasm] + gamma-butyrobetaine [extracellular] + H2O [cytoplasm] -> ADP [cytoplasm] + gamma-butyrobetaine [cytoplasm] + H+ [cytoplasm] + phosphate [cytoplasm]
   Genes: unknown gene and LAKU_RS05970 and LAKU_RS05965
   MetaNetX MNXR93926

41. D-gluconate transport via proton symport, reversible
   D-gluconate [extracellular] + H+ [extracellular] <-> D-gluconate [cytoplasm] + H+ [cytoplasm]
   Genes: LAKU_RS05125
   MetaNetX MNXR2667

42. D-glucose transport via ABC system, EC 3.6.3.17
   ATP [cytoplasm] + D-glucose [extracellular] + H2O [cytoplasm] -> ADP [cytoplasm] + D-glucose [cytoplasm] + H+ [cytoplasm] + phosphate [cytoplasm]
   MetaNetX MNXR93922

43. L-glutamine transport via ABC system, EC 3.6.3.21
   ATP [cytoplasm] + L-glutamine [extracellular] + H2O [cytoplasm] -> ADP [cytoplasm] + L-glutamine [cytoplasm] + H+ [cytoplasm] + phosphate [cytoplasm]
   Genes: unknown genes and LAKU_RS02345
   MetaNetX MNXR2704

44. L-glutamate transport via proton symport, reversible
   L-glutamate [extracellular] + H+ [extracellular] <-> L-glutamate [cytoplasm] + H+ [cytoplasm]
   Genes: LAKU_RS03905
   MetaNetX MNXR31615

45. Glycyl-L-asparagine transport via ABC system
   ATP [cytoplasm] + Glycyl-L-asparagine [extracellular] + H2O [cytoplasm] -> ADP [cytoplasm] + Glycyl-L-asparagine [cytoplasm] + H+ [cytoplasm] + phosphate [cytoplasm]
   Genes: LAKU_RS02450 or LAKU_RS06040 or LAKU_RS06030 or LAKU_RS02440 or LAKU_RS02455 or LAKU_RS06035 or LAKU_RS03890 or LAKU_RS06020 or LAKU_RS03700 or LAKU_RS01005 or LAKU_RS03895 or LAKU_RS02435
   MetaNetX MNXR66738

46. Glycyl-L-aspartate transport via ABC system
   ATP [cytoplasm] + Glycyl-L-aspartate [extracellular] + H2O [cytoplasm] -> ADP [cytoplasm] + Glycyl-L-aspartate [cytoplasm] + H+ [cytoplasm] + phosphate [cytoplasm]
   Genes: LAKU_RS02450 or LAKU_RS06040 or LAKU_RS06030 or LAKU_RS02440 or LAKU_RS02455 or LAKU_RS06035 or LAKU_RS01005 or LAKU_RS03700 or LAKU_RS03895 or LAKU_RS02435 or LAKU_RS03890 or LAKU_RS06020
   MetaNetX MNXR66732

47. Glycine betaine transport via ABC system
   ATP [cytoplasm] + glycine betaine [extracellular] + H2O [cytoplasm] -> ADP [cytoplasm] + glycine betaine [cytoplasm] + H+ [cytoplasm] + phosphate [cytoplasm]
   Genes: (LAKU_RS05970 and unknown gene and LAKU_RS05965) or LAKU_RS05965
   MetaNetX MNXR2744

48. Glycine betaine transport via proton symport, reversible
   glycine betaine [extracellular] + H+ [extracellular] <-> glycine betaine [cytoplasm] + H+ [cytoplasm]
   Genes: LAKU_RS02405
   MetaNetX MNXR2745

49. Gly-Cys ABC transporter
   ATP [cytoplasm] + Gly-Cys [extracellular] + H2O [cytoplasm] -> ADP [cytoplasm] + Gly-Cys [cytoplasm] + H+ [cytoplasm] + phosphate [cytoplasm]
   Genes: LAKU_RS06040 or LAKU_RS02450 or LAKU_RS02440 or LAKU_RS06030 or LAKU_RS06035 or LAKU_RS02455 or LAKU_RS01005 or LAKU_RS03700 or LAKU_RS02435 or LAKU_RS03895 or LAKU_RS03890 or LAKU_RS06020
   MetaNetX MNXR29608

50. Glycerol Transport via Channel
   Glycerol [cytoplasm] <-> Glycerol [extracellular]
   Genes: LAKU_RS07055
   MetaNetX MNXR100343

51. Glycyl-L-glutamine transport via ABC system
   ATP [cytoplasm] + Glycyl-L-glutamine [extracellular] + H2O [cytoplasm] -> ADP [cytoplasm] + Glycyl-L-glutamine [cytoplasm] + H+ [cytoplasm] + phosphate [cytoplasm]
   Genes: LAKU_RS06040 or LAKU_RS02450 or LAKU_RS02440 or LAKU_RS06030 or LAKU_RS02455 or LAKU_RS06035 or LAKU_RS03895 or LAKU_RS02435 or LAKU_RS03700 or LAKU_RS01005 or LAKU_RS03890 or LAKU_RS06020
   MetaNetX MNXR66739

52. Glycyl-L-glutamate transport via ABC system
   ATP [cytoplasm] + Glycyl-L-glutamate [extracellular] + H2O [cytoplasm] -> ADP [cytoplasm] + Glycyl-L-glutamate [cytoplasm] + H+ [cytoplasm] + phosphate [cytoplasm]
   Genes: LAKU_RS06040 or LAKU_RS02450 or LAKU_RS02440 or LAKU_RS06030 or LAKU_RS02455 or LAKU_RS06035 or LAKU_RS06020 or LAKU_RS03890 or LAKU_RS03700 or LAKU_RS01005 or LAKU_RS02435 or LAKU_RS03895
   MetaNetX MNXR66729

53. Transport of Glycylleucine by the Apical Pept1 Amino Acid Transporters
   Glycylleucine [extracellular] + H+ [extracellular] -> Glycylleucine [cytoplasm] + H+ [cytoplasm]
   Genes: LAKU_RS02450 or LAKU_RS06040 or LAKU_RS06030 or LAKU_RS02440 or LAKU_RS06035 or LAKU_RS02455 or LAKU_RS06020 or LAKU_RS03890 or LAKU_RS01005 or LAKU_RS03700 or LAKU_RS03895 or LAKU_RS02435
   MetaNetX MNXR100350

54. Glycyl-L-methionine transport via ABC system
   ATP [cytoplasm] + Glycyl-L-methionine [extracellular] + H2O [cytoplasm] -> ADP [cytoplasm] + Glycyl-L-methionine [cytoplasm] + H+ [cytoplasm] + phosphate [cytoplasm]
   Genes: LAKU_RS06040 or LAKU_RS02450 or LAKU_RS02440 or LAKU_RS06030 or LAKU_RS02455 or LAKU_RS06035 or LAKU_RS03895 or LAKU_RS02435 or LAKU_RS01005 or LAKU_RS03700 or LAKU_RS03890 or LAKU_RS06020
   MetaNetX MNXR66730

55. Glycyl-L-phenylalanine transport via ABC system
   ATP [cytoplasm] + Glycylphenylalanine [extracellular] + H2O [cytoplasm] -> ADP [cytoplasm] + Glycylphenylalanine [cytoplasm] + H+ [cytoplasm] + phosphate [cytoplasm]
   Genes: LAKU_RS02450 or LAKU_RS06040 or LAKU_RS06030 or LAKU_RS02440 or LAKU_RS06035 or LAKU_RS02455 or LAKU_RS02435 or LAKU_RS03895 or LAKU_RS03700 or LAKU_RS01005 or LAKU_RS06020 or LAKU_RS03890
   MetaNetX MNXR29610

56. Glycyl-L-proline transport via ABC system
   ATP [cytoplasm] + Glycylproline [extracellular] + H2O [cytoplasm] -> ADP [cytoplasm] + Glycylproline [cytoplasm] + H+ [cytoplasm] + phosphate [cytoplasm]
   Genes: LAKU_RS06040 or LAKU_RS02450 or LAKU_RS02440 or LAKU_RS06030 or LAKU_RS06035 or LAKU_RS02455 or LAKU_RS06020 or LAKU_RS03890 or LAKU_RS02435 or LAKU_RS03895 or LAKU_RS03700 or LAKU_RS01005
   MetaNetX MNXR27780

57. Glycyl-L-tyrosine transport via ABC system
   ATP [cytoplasm] + Glycyl-L-tyrosine [extracellular] + H2O [cytoplasm] -> ADP [cytoplasm] + Glycyl-L-tyrosine [cytoplasm] + H+ [cytoplasm] + phosphate [cytoplasm]
   Genes: LAKU_RS02450 or LAKU_RS06040 or LAKU_RS02440 or LAKU_RS06030 or LAKU_RS06035 or LAKU_RS02455 or LAKU_RS03890 or LAKU_RS06020 or LAKU_RS01005 or LAKU_RS03700 or LAKU_RS02435 or LAKU_RS03895
   MetaNetX MNXR29611

58. Glycine Reversible Transport via Proton Symport
   Glycine [extracellular] + H+ [extracellular] <-> Glycine [cytoplasm] + H+ [cytoplasm]
   Genes: LAKU_RS02405 or LAKU_RS02250 or LAKU_RS07125 or LAKU_RS02255
   MetaNetX MNXR100368

59. oxidized glutathione irreversible uniport
   Oxidized glutathione [extracellular] -> Oxidized glutathione [cytoplasm]
   MetaNetX MNXR2827

60. H2O Transport via Diffusion
   H2O [extracellular] <-> H2O [cytoplasm]
   MetaNetX MNXR98641

61. Heme transport via ABC system, EC 3.6.3.41
   ATP [cytoplasm] + H2O [cytoplasm] + Protoheme [extracellular] -> ADP [cytoplasm] + H+ [cytoplasm] + Protoheme [cytoplasm] + phosphate [cytoplasm]
   MetaNetX MNXR76153

62. Mercury (Hg+2) ABC transporter
   ATP [cytoplasm] + H2O [cytoplasm] + Hg2+ [cytoplasm] -> ADP [cytoplasm] + H+ [cytoplasm] + Hg2+ [extracellular] + phosphate [cytoplasm]
   Genes: LAKU_RS03675
   MetaNetX MNXR2956

63. L-histidine reversible transport via proton symport
   H+ [extracellular] + L-histidine [extracellular] <-> H+ [cytoplasm] + L-histidine [cytoplasm]
   MetaNetX MNXR2972

64. Hypoxanthine Transport
   Hypoxanthine [extracellular] <-> Hypoxanthine [cytoplasm]
   Genes: LAKU_RS02230
   MetaNetX MNXR100749

65. L-isoleucine reversible transport via proton symport
   H+ [extracellular] + L-isoleucine [extracellular] <-> H+ [cytoplasm] + L-isoleucine [cytoplasm]
   Genes: LAKU_RS03810 or LAKU_RS03800
   MetaNetX MNXR3095

66. L-leucine reversible transport via proton symport
   H+ [extracellular] + L-leucine [extracellular] <-> H+ [cytoplasm] + L-leucine [cytoplasm]
   Genes: LAKU_RS03800 or LAKU_RS03810
   MetaNetX MNXR3223

67. L-lysine reversible transport via proton symport
   H+ [extracellular] + L-lysine [extracellular] <-> H+ [cytoplasm] + L-lysine [cytoplasm]
   Genes: LAKU_RS06450
   MetaNetX MNXR3355

68. L-Lactate Reversible Transport via Proton Symport
   H+ [extracellular] + L-lactate [extracellular] <-> H+ [cytoplasm] + L-lactate [cytoplasm]
   MetaNetX MNXR101277

69. L-methionyl-L-alanine transport via ABC system
   ATP [cytoplasm] + H2O [cytoplasm] + L-methionyl-L-alanine [extracellular] -> ADP [cytoplasm] + H+ [cytoplasm] + L-methionyl-L-alanine [cytoplasm] + phosphate [cytoplasm]
   Genes: LAKU_RS02450 or LAKU_RS06040 or LAKU_RS06030 or LAKU_RS02440 or LAKU_RS06035 or LAKU_RS02455 or LAKU_RS02435 or LAKU_RS03895 or LAKU_RS03700 or LAKU_RS01005 or LAKU_RS06020 or LAKU_RS03890
   MetaNetX MNXR79907

70. D-methionine transport via ABC system
   ATP [cytoplasm] + H2O [cytoplasm] + D-Methionine [extracellular] -> ADP [cytoplasm] + H+ [cytoplasm] + D-Methionine [cytoplasm] + phosphate [cytoplasm]
   Genes: unknown gene and (LAKU_RS01960 or LAKU_RS04695 or LAKU_RS05575 or LAKU_RS05930) and (LAKU_RS05570 or LAKU_RS04690 or LAKU_RS05940 or LAKU_RS01955)
   MetaNetX MNXR3489

71. L-methionine S-oxide transport via ABC system
   ATP [cytoplasm] + H2O [cytoplasm] + L-Methionine Sulfoxide [extracellular] -> ADP [cytoplasm] + H+ [cytoplasm] + L-Methionine Sulfoxide [cytoplasm] + phosphate [cytoplasm]
   Genes: unknown gene and (LAKU_RS05930 or LAKU_RS05575 or LAKU_RS04695 or LAKU_RS01960) and (LAKU_RS05570 or LAKU_RS04690 or LAKU_RS05940 or LAKU_RS01955)
   MetaNetX MNXR3496

72. L-methionine R-oxide transport via ABC system
   ATP [cytoplasm] + H2O [cytoplasm] + L-methionine-R-sulfoxide [extracellular] -> ADP [cytoplasm] + H+ [cytoplasm] + L-methionine-R-sulfoxide [cytoplasm] + phosphate [cytoplasm]
   Genes: (LAKU_RS05575 or LAKU_RS05930 or LAKU_RS01960 or LAKU_RS04695) and unknown gene and (LAKU_RS01955 or LAKU_RS05940 or LAKU_RS04690 or LAKU_RS05570)
   MetaNetX MNXR27805

73. L-methionine transport via ABC system
   ATP [cytoplasm] + H2O [cytoplasm] + L-methionine [extracellular] -> ADP [cytoplasm] + H+ [cytoplasm] + L-methionine [cytoplasm] + phosphate [cytoplasm]
   Genes: unknown gene and (LAKU_RS04695 or LAKU_RS01960 or LAKU_RS05575 or LAKU_RS05930) and (LAKU_RS04690 or LAKU_RS05570 or LAKU_RS01955 or LAKU_RS05940)
   MetaNetX MNXR3503

74. magnesium transport via ABC system, EC 3.6.3.2
   ATP [cytoplasm] + H2O [cytoplasm] + magnesium [extracellular] -> ADP [cytoplasm] + H+ [cytoplasm] + magnesium [cytoplasm] + phosphate [cytoplasm]
   MetaNetX MNXR3513

75. Menaquinone secretion (menaquinone 7)
   Menaquinone 7 [extracellular] -> Menaquinone 7 [cytoplasm]
   MetaNetX MNXR80882

76. mannitol transport in via proton symport
   H+ [extracellular] + D-Mannitol [extracellular] <-> H+ [cytoplasm] + D-Mannitol [cytoplasm]

77. manganese transport in via proton symport
   H+ [extracellular] + Mn2+ [extracellular] -> H+ [cytoplasm] + Mn2+ [cytoplasm]
   Genes: LAKU_RS03770 or LAKU_RS01185
   MetaNetX MNXR69476

78. Nicotinic acid transport by proton symport reversible
   H+ [cytoplasm] + Nicotinate [cytoplasm] <-> H+ [extracellular] + Nicotinate [extracellular]

79. Sodium Proton Antiporter (H:Na Is 1:1)
   H+ [extracellular] + Sodium [cytoplasm] <-> H+ [cytoplasm] + Sodium [extracellular]
   Genes: LAKU_RS04080 or (LAKU_RS04080 and unknown gene)
   MetaNetX MNXR101803

80. Transport of Ammonium ion, EC 3.2.1.18
   Ammonium [extracellular] <-> Ammonium [cytoplasm]
   MetaNetX MNXR82602

81. O2 transport in via diffusion
   O2 [extracellular] -> O2 [cytoplasm]

82. Fatty Acid Transport via Diffusion
   octadecenoate (n-C18:1) [extracellular] <-> octadecenoate (n-C18:1) [cytoplasm]
   MetaNetX MNXR69581

83. Lead (Pb+2) ABC transporter
   ATP [cytoplasm] + H2O [cytoplasm] + Lead [cytoplasm] -> ADP [cytoplasm] + H+ [cytoplasm] + Lead [extracellular] + phosphate [cytoplasm]
   Genes: LAKU_RS03675
   MetaNetX MNXR94339

84. L-phenylalanine reversible transport via proton symport
   H+ [extracellular] + L-phenylalanine [extracellular] <-> H+ [cytoplasm] + L-phenylalanine [cytoplasm]
   MetaNetX MNXR29122

85. phosphate transport via ABC system, EC 3.6.3.27
   ATP [cytoplasm] + H2O [cytoplasm] + phosphate [extracellular] -> ADP [cytoplasm] + H+ [cytoplasm] + 2 phosphate [cytoplasm]
   Genes: (LAKU_RS05145 or LAKU_RS05150) and (LAKU_RS05170 or LAKU_RS05165) and LAKU_RS05155 and LAKU_RS05160
   MetaNetX MNXR4293

86. Pantothenate transport via ECF transporter
   ATP [cytoplasm] + H2O [cytoplasm] + (R)-Pantothenate [extracellular] -> ADP [cytoplasm] + H+ [cytoplasm] + phosphate [cytoplasm] + (R)-Pantothenate [cytoplasm]

87. L-Proline Reversible Transport via Proton Symport
   H+ [extracellular] + L-proline [extracellular] <-> H+ [cytoplasm] + L-proline [cytoplasm]
   MetaNetX MNXR103211

88. putrescine transport in via proton symport
   H+ [extracellular] + Putrescine [extracellular] -> H+ [cytoplasm] + Putrescine [cytoplasm]
   MetaNetX MNXR4520

89. riboflavin transport in via proton symport reversible
   H+ [extracellular] + Riboflavin [extracellular] <-> H+ [cytoplasm] + Riboflavin [cytoplasm]
   Genes: LAKU_RS01395
   MetaNetX MNXR4624

90. D-ribose transport via ABC system, EC 3.6.3.17
   ATP [cytoplasm] + H2O [cytoplasm] + D-ribose [extracellular] -> ADP [cytoplasm] + H+ [cytoplasm] + phosphate [cytoplasm] + D-ribose [cytoplasm]
   Genes: LAKU_RS05130
   MetaNetX MNXR69860

91. L-serine reversible transport via proton symport
   H+ [extracellular] + L-serine [extracellular] <-> H+ [cytoplasm] + L-serine [cytoplasm]
   Genes: LAKU_RS07125 or LAKU_RS02255 or LAKU_RS02250
   MetaNetX MNXR104352

92. Siroheme transport via ABC system
   ATP [cytoplasm] + H2O [cytoplasm] + Siroheme [extracellular] -> ADP [cytoplasm] + H+ [cytoplasm] + phosphate [cytoplasm] + Siroheme [cytoplasm]

93. sulfate transport in via proton symport
   H+ [extracellular] + sulfate [extracellular] <-> H+ [cytoplasm] + sulfate [cytoplasm]
   MetaNetX MNXR4870

94. spermidine transport via ABC system, EC 3.6.3.31
   ATP [cytoplasm] + H2O [cytoplasm] + Spermidine [extracellular] -> ADP [cytoplasm] + H+ [cytoplasm] + phosphate [cytoplasm] + Spermidine [cytoplasm]
   MetaNetX MNXR29075

95. succinate transport via proton symport
   H+ [extracellular] + Succinate [extracellular] <-> H+ [cytoplasm] + Succinate [cytoplasm]
   MetaNetX MNXR4949

96. sucrose transport in via proton symport
   H+ [extracellular] + Sucrose [extracellular] -> H+ [cytoplasm] + Sucrose [cytoplasm]
   MetaNetX MNXR4961

97. thiamine transport via ABC system
   ATP [cytoplasm] + H2O [cytoplasm] + Thiamin [extracellular] -> ADP [cytoplasm] + H+ [cytoplasm] + phosphate [cytoplasm] + Thiamin [cytoplasm]
   Genes: LAKU_RS06665 and LAKU_RS06670 and unknown gene
   MetaNetX MNXR5051

98. L-tryptophan reversible transport via proton symport
   H+ [extracellular] + L-tryptophan [extracellular] <-> H+ [cytoplasm] + L-tryptophan [cytoplasm]
   MetaNetX MNXR5145

99. L-tyrosine reversible transport via proton symport
   H+ [extracellular] + L-tyrosine [extracellular] <-> H+ [cytoplasm] + L-tyrosine [cytoplasm]
   MetaNetX MNXR5180

100. uracil transport in via proton symport
   H+ [extracellular] + uracil [extracellular] -> H+ [cytoplasm] + uracil [cytoplasm]
   Genes: LAKU_RS01605

101. L-valine reversible transport via proton symport
   H+ [extracellular] + L-valine [extracellular] <-> H+ [cytoplasm] + L-valine [cytoplasm]
   Genes: LAKU_RS03810 or LAKU_RS03800
   MetaNetX MNXR5323

102. xanthine transport in via proton symport
   H+ [extracellular] + Xanthine [extracellular] <-> H+ [cytoplasm] + Xanthine [cytoplasm]
   Genes: LAKU_RS06690
   MetaNetX MNXR5350

103. Major Facilitator (Mfs) Tcdb:2.A.18.6.3
   L-glutamate [extracellular] + Sodium [extracellular] -> L-glutamate [cytoplasm] + Sodium [cytoplasm]
   Genes: LAKU_RS03905

104. Major Facilitator(MFS) TCDB:2.A.1.14.6
   Chloride [extracellular] <-> Chloride [cytoplasm]
   MetaNetX MNXR1218

105. Copper transport via ABC system, EC 3.6.3.4
   ATP [cytoplasm] + Cu2+ [extracellular] + H2O [cytoplasm] -> ADP [cytoplasm] + Cu2+ [cytoplasm] + H+ [cytoplasm] + phosphate [cytoplasm]
   Genes: LAKU_RS03675
   MetaNetX MNXR19990

106. Copper export via ATPase, EC 3.6.3, 3.6.3.4
   ATP [cytoplasm] + Cu2+ [cytoplasm] + H2O [cytoplasm] -> ADP [cytoplasm] + Cu2+ [extracellular] + H+ [cytoplasm] + phosphate [cytoplasm]
   Genes: LAKU_RS03675
   MetaNetX MNXR19990

Subsystem: Transport, extracellular